Glycerophospholipid metabolism in Lentilactobacillus sunkii DSM 19904
Subsystem of Lactobacillus sunkii DSM 19904 (Tjmoutinho/Lactobacillus), a genome-scale metabolic model of Lentilactobacillus sunkii DSM 19904. It holds 9 reactions and 8 genes.
The model file names no subsystems; reactions are grouped by the subsystem or pathway that their identifiers have in BiGG, VMH, KEGG or MetaCyc, so a group may be only a fragment of its pathway.

1. sn-Glycero-3-phosphocholine glycerophosphohydrolase, EC 3.1.4.2, 3.1.4.46
   H2O + Glycerophosphocholine → H+ + Glycerol-3-phosphate + Choline  (cytosol)
   Genes: 1423808_._3_._peg_._104 or 1423808_._3_._peg_._2499

2. sn-Glycerol-3-phosphate:NADP+ 2-oxidoreductase, EC 1.1.1.94
   NADP + Glycerol-3-phosphate ⇌ NADPH + H+ + Glycerone-phosphate  (cytosol)
   Genes: 1423808_._3_._peg_._265 or 1423808_._3_._peg_._265

3. sn-Glycerol-3-phosphate:NAD+ 2-oxidoreductase, EC 1.1.1.8, 1.1.1.94
   NAD + Glycerol-3-phosphate ⇌ NADH + H+ + Glycerone-phosphate  (cytosol)
   Genes: 1423808_._3_._peg_._265 or 1423808_._3_._peg_._265

4. Acyl-CoA:glycerone-phosphate O-acyltransferase, EC 2.3.1.42
   Glycerone-phosphate + Acyl-CoA ⇌ CoA + Acylglycerone phosphate  (cytosol)
   Genes: 1423808_._3_._peg_._785

5. sn-Glycero-3-phosphoethanolamine glycerophosphohydrolase, EC 3.1.4.2, 3.1.4.46
   H2O + Glycerophosphoethanolamine ⇌ H+ + Glycerol-3-phosphate + Aminoethanol  (cytosol)
   Genes: 1423808_._3_._peg_._104 or 1423808_._3_._peg_._2499

6. CTP:sn-glycerol-3-phosphate cytidylyltransferase, EC 2.7.7.39
   CTP + Glycerol-3-phosphate ⇌ PPi + CDPglycerol  (cytosol)
   Genes: 1423808_._3_._peg_._2534

7. ethanolamine ammonia-lyase (acetaldehyde-forming), EC 4.3.1.7
   Aminoethanol ⇌ NH3 + Acetaldehyde  (cytosol)
   Genes: 1423808_._3_._peg_._1516

8. ATP:choline phosphotransferase, EC 2.7.1.32
   ATP + Choline ⇌ ADP + H+ + Phosphocholine  (cytosol)
   Genes: 1423808_._3_._peg_._11

9. CTP:ethanolamine-phosphate cytidylyltransferase, EC 2.7.7.14
   CTP + Phosphoethanolamine ⇌ PPi + CDPethanolamine  (cytosol)
   Genes: 1423808_._3_._peg_._135

Genes: 1423808_._3_._peg_._1516, 1423808_._3_._peg_._265, 1423808_._3_._peg_._104, 1423808_._3_._peg_._2499, 1423808_._3_._peg_._135, 1423808_._3_._peg_._11, 1423808_._3_._peg_._785, 1423808_._3_._peg_._2534